871571.3 (emmamglass/ProbioticsAndWomensHealth): Fatty acid elongation
Organism: Mobiluncus mulieris ATCC 35239
7 reactions and 1 gene.
The model file names no subsystems; reactions are grouped by the subsystem or pathway that their identifiers have in BiGG, VMH, KEGG or MetaCyc, so a group may be only a fragment of its pathway.
Gene identifiers with a prefix, such as dex:HWD60_13890, appear to be sequence matches in KEGG and can belong to other species.

1. Enoyl-Coa Hydratase (C8:0), EC 4.2.1.17, 4.2.1.74
   (S)-Hydroxyoctanoyl-CoA ⇌ (2E)-Octenoyl-CoA + H2O  (cytosol)
   Genes: dex:HWD60_13890

2. Enoyl-Coa Hydratase (C6:0), EC 4.2.1.-, 4.2.1.17, 4.2.1.74
   (S)-Hydroxyhexanoyl-CoA ⇌ (2E)-Hexenoyl-CoA + H2O  (cytosol)
   Genes: dex:HWD60_13890

3. Enoyl-Coa Hydratase (C14:0), EC 4.2.1.17, 4.2.1.74
   (S)-3-Hydroxytetradecanoyl-CoA ⇌ (2E)-Tetradecenoyl-CoA + H2O  (cytosol)
   Genes: dex:HWD60_13890

4. Enoyl-Coa Hydratase (C12:0), EC 4.2.1.17, 4.2.1.74
   (S)-3-Hydroxydodecanoyl-CoA ⇌ (2E)-Dodecenoyl-CoA + H2O  (cytosol)
   Genes: dex:HWD60_13890

5. Enoyl-Coa Hydratase (C10:0), EC 4.2.1.17, 4.2.1.74
   (S)-Hydroxydecanoyl-CoA ⇌ (2E)-Decenoyl-CoA + H2O  (cytosol)
   Genes: dex:HWD60_13890

6. (3S)-3-Hydroxyacyl-CoA hydro-lyase, EC 4.2.1.-, 4.2.1.134, 4.2.1.17
   (S)-3-Hydroxyacyl-CoA ⇌ trans-2-Enoyl-CoA + H2O  (cytosol)
   Genes: dex:HWD60_13890

7. Enoyl-Coa Hydratase (C16:0), EC 4.2.1.17, 4.2.1.74
   (S)-3-Hydroxyhexadecanoyl-CoA ⇌ (2E)-Hexadecenoyl-CoA + H2O  (cytosol)
   Genes: dex:HWD60_13890